reduced_model_S14 (LewisLabUCSD/iCHO3K): STEROID METABOLISM
Organism: an organism or community that the file does not name
22 reactions and 26 genes.

1. 3Alpha, 7Alpha, 12Alpha-Trihydroxy-5Beta-Cholest-24-Enoyl Coenzyme A Hydratase (HMR_1644)
   h2o + 3alpha,7alpha,12alpha-trihydroxy-5beta-cholest-24-enoyl coenzyme a -> (24r,25r)-3alpha,7alpha,12alpha,24-tetrahydroxy-5beta-cholestan-26-oyl coenzyme a  (mitochondrion)
   Genes: Hsd17b4

2. 3-Hydroxyacyl Coenzyme A Dehydrogenase (HMR_1651)
   NAD+ + (24r,25r)-3alpha,7alpha,12alpha,24-tetrahydroxy-5beta-cholestan-26-oyl coenzyme a <-> H+ + NADH + 3a,7a,12a-trihydroxy-5b-24-oxocholestanoyl coenzyme a  (mitochondrion)
   Genes: Hsd17b10 or Hadha or Hadh

3. 3Beta-Hydroxy-Delta5-Steroid Dehydrogenase (HMR_1979)
   NAD+ + pregnenolone -> H+ + NADH + pregn-5-ene-3,20-dione  (cytosol)
   Genes: LOC100770922

4. Steroid Delta-Isomerase (HMR_1980)
   pregn-5-ene-3,20-dione -> prgstrn c  (cytosol)
   Genes: LOC100767530

5. Steroid 21-Monooxygenase (HMR_2007)
   H+ + o2 + NADPH + prgstrn c -> h2o + NADP+ + 11-deoxycorticosterone  (cytosol)
   Genes: LOC100767691

6. testicular 17-beta-hydroxysteroid dehydrogenase (HSD17B1), EC 1.1.1.51, 1.1.1.62
   H+ + NADPH + estrone cytosol <-> NADP+ + estradiol c  (cytosol)
   Genes: Hsd17b1 or Hsd17b8

7. GapFill-R03089
   H+ + o2 + NADPH + estradiol c <-> h2o + NADP+ + estriol c  (cytosol)
   Genes: LOC100751269

8. 17-beta-hydroxysteroid dehydrogenase (HSD17B2r), EC 1.1.1.51
   H+ + NADH + androst-4-ene-3,17-dione -> NAD+ + tststerone c  (endoplasmic reticulum)
   Genes: Hsd17b2 or Hsd17b12

9. aromatase (P45019A2r)
   2 o2 + NADPH + tststerone c -> 2 h2o + NADP+ + formate + estradiol c  (endoplasmic reticulum)
   Genes: LOC100769024

10. UDP-glucuronosyltransferase 1-10 precursor, microsomal (UGT1A6r), EC 2.4.1.17
   udp-d-glucuronate + estradiol c -> udp c9h11n2o12p2 + 17beta-estradiol 3-glucosiduronic acid  (endoplasmic reticulum)
   Genes: LOC100755423 or LOC100762963

11. Cytochrome P450 11A1, mitochondrial [Precursor] (P45011A1m)
   H+ + 2 o2 + NADPH + chsterol c -> 2 h2o + NADP+ + 4-methylpentanal + pregnenolone  (mitochondrion)
   Genes: LOC100752606 and Fdxr and Fdx1

12. Steroid 11-beta-hydroxylase (P45011B11m)
   H+ + o2 + NADPH + 11-deoxycorticosterone -> h2o + NADP+ + corticosterone  (mitochondrion)
   Genes: (LOC100768882 or LOC107977023 or LOC100771648) and Fdxr

13. Corticosterone 18-Monooxygenase (HMR_2010)
   H+ + o2 + NADPH + corticosterone -> h2o + NADP+ + 18-hydroxycorticosterone  (mitochondrion)
   Genes: LOC100768882 or Fdxr or LOC107977023 or LOC100771648

14. Corticosterone 18-Monooxygenase (HMR_2011)
   H+ + o2 + NADPH + 18-hydroxycorticosterone -> 2 h2o + NADP+ + aldstrn c  (mitochondrion)
   Genes: LOC100768882 or Fdxr or LOC107977023 or LOC100771648

15. Steroid 11-beta-hydroxylase (P45011B21m)
   H+ + 2 o2 + NADPH + 11-deoxycorticosterone -> 2 h2o + NADP+ + aldstrn c  (mitochondrion)
   Genes: LOC100768882 or Fdxr or LOC107977023 or LOC100771648

16. aromatase (P45019A1r)
   2 o2 + NADPH + androst-4-ene-3,17-dione -> 2 h2o + NADP+ + formate + estrone cytosol  (endoplasmic reticulum)
   Genes: LOC100769024

17. 17Beta-Estradiol 17-Dehydrogenase (HMR_2041)
   H+ [cytosol] + NADPH [endoplasmic reticulum] + estrone cytosol [endoplasmic reticulum] -> NADP+ [endoplasmic reticulum] + estradiol c [endoplasmic reticulum]
   Genes: LOC100762147 or Hsd17b2 or Hsd17b1 or Hsd17b7 or Hsd17b12 or Hsd17b11 or Hsd17b8

18. 17-beta-hydroxysteroid dehydrogenase (HSD17B8r), EC 1.1.1.51, 1.1.1.62
   H+ + NADH + estrone cytosol -> NAD+ + estradiol c  (endoplasmic reticulum)
   Genes: Hsd17b2 or Hsd17b12 or Hsd17b3

19. RE1096 (RE1096C)
   o2 + NADPH + 17alpha-hydroxyprogesterone -> h2o + acetate + NADP+ + androst-4-ene-3,17-dione  (cytosol)

20. RE2766 (RE2766C), EC 1.1.1.64
   H+ + NADPH + androst-4-ene-3,17-dione <-> NADP+ + tststerone c  (cytosol)
   Genes: Hsd17b10 or Hsd17b3

21. RE1134 (RE1134C)
   o2 + NADPH + 17alpha-hydroxypregnenolone -> h2o + acetate + NADP+ + dehydroepiandrosterone  (cytosol)
   Genes: LOC100758683

22. UDP-glucuronosyltransferase 1-10 precursor, microsomal (UGT1A2r), EC 2.4.1.95
   2 udp-d-glucuronate + bilirubin cytosol -> 2 udp c9h11n2o12p2 + bilirubin beta-diglucuronide  (endoplasmic reticulum)
   Genes: LOC100755423

Genes: LOC100751269, Hsd17b4, Hsd17b10, Hadha, Hadh, LOC100770922, LOC100767530, LOC100767691, LOC100768882, Fdxr, LOC107977023, LOC100771648, LOC100762147, Hsd17b2, Hsd17b1, Hsd17b7, Hsd17b12, Hsd17b11, Hsd17b8, Hsd17b3, LOC100752606, Fdx1, LOC100769024, LOC100758683, LOC100755423, LOC100762963